One subsystem of GCA_013009555.1 (dienerlab/2026_strain_course), a genome-scale metabolic model of an organism or community that the file does not name: 5 reactions and 7 genes.

- ATP + Toxopyrimidine => H+ + ADP + 4-Amino-5-phosphomethyl-2-methylpyrimidine in the cytosol. ATP:4-amino-5-hydroxymethyl-2-methylpyrimidine 5-phosphotransferase (EC 2.7.1.49), encoded by CP046176_1_3020.
- H+ + ATP + 4-Amino-5-phosphomethyl-2-methylpyrimidine <=> ADP + 4-Amino-2-methyl-5-diphosphomethylpyrimidine in the cytosol. ATP:4-amino-2-methyl-5-phosphomethylpyrimidine phosphotransferase (EC 2.7.4.7), encoded by CP046176_1_3020.
- 4-Methyl-5--2-phosphoethyl-thiazole + 4-Amino-2-methyl-5-diphosphomethylpyrimidine => PPi + Thiamine phosphate in the cytosol. 2-methyl-4-amino-5-hydroxymethylpyrimidine-diphosphate:4-methyl-5-(2-phosphoethyl)-thiazole 2-methyl-4-aminopyridine-5-methenyltransferase (EC 2.5.1.3), encoded by CP046176_1_2506.
- H2O + Thiamine phosphate => Phosphate + Thiamin in the cytosol. thiamin monophosphate phosphohydrolase (EC 3.1.3.2, 3.1.3.1), encoded by CP046176_1_1349 or CP046176_1_19 or CP046176_1_334 or CP046176_1_362 or CP046176_1_3762.
- H+ + 4-Amino-2-methyl-5-diphosphomethylpyrimidine + 2-(2-Carboxy-4-methylthiazol-5-yl)ethyl phosphate => CO2 + PPi + Thiamine phosphate in the cytosol. thiamine-phosphate diphosphorylase (EC 2.5.1.3), encoded by CP046176_1_2506.

Subsystem: thiamine salvage IV (yeast)